tarmodelcandida (hongzhonglu/AlphaGEM): Transport [erm, lp]
Organism: an organism or community that the file does not name
78 reactions.

1. laurate transport, ER membrane-lipid particle
   laurate [erm] ⇌ laurate [lp]

2. myristate transport, ER membrane-lipid particle
   myristate [erm] ⇌ myristate [lp]

3. lignoceric acid transport, ER membrane-lipid particle
   lignoceric acid [erm] ⇌ lignoceric acid [lp]

4. cerotic acid transport, ER membrane-lipid particle
   cerotic acid [erm] ⇌ cerotic acid [lp]

5. TAG (1-16:0, 2-16:1, 3-16:0) transport, ER membrane-lipid particle
   triglyceride (1-16:0, 2-16:1, 3-16:0) [erm] ⇌ triglyceride (1-16:0, 2-16:1, 3-16:0) [lp]

6. TAG (1-16:0, 2-16:1, 3-16:1) transport, ER membrane-lipid particle
   triglyceride (1-16:0, 2-16:1, 3-16:1) [erm] ⇌ triglyceride (1-16:0, 2-16:1, 3-16:1) [lp]

7. TAG (1-16:0, 2-16:1, 3-18:0) transport, ER membrane-lipid particle
   triglyceride (1-16:0, 2-16:1, 3-18:0) [erm] ⇌ triglyceride (1-16:0, 2-16:1, 3-18:0) [lp]

8. TAG (1-16:0, 2-16:1, 3-18:1) transport, ER membrane-lipid particle
   triglyceride (1-16:0, 2-16:1, 3-18:1) [erm] ⇌ triglyceride (1-16:0, 2-16:1, 3-18:1) [lp]

9. TAG (1-16:1, 2-16:1, 3-16:0) transport, ER membrane-lipid particle
   triglyceride (1-16:1, 2-16:1, 3-16:0) [erm] ⇌ triglyceride (1-16:1, 2-16:1, 3-16:0) [lp]

10. TAG (1-16:1, 2-16:1, 3-16:1) transport, ER membrane-lipid particle
   triglyceride (1-16:1, 2-16:1, 3-16:1) [erm] ⇌ triglyceride (1-16:1, 2-16:1, 3-16:1) [lp]

11. TAG (1-16:1, 2-16:1, 3-18:0) transport, ER membrane-lipid particle
   triglyceride (1-16:1, 2-16:1, 3-18:0) [erm] ⇌ triglyceride (1-16:1, 2-16:1, 3-18:0) [lp]

12. TAG (1-16:1, 2-16:1, 3-18:1) transport, ER membrane-lipid particle
   triglyceride (1-16:1, 2-16:1, 3-18:1) [erm] ⇌ triglyceride (1-16:1, 2-16:1, 3-18:1) [lp]

13. TAG (1-18:0, 2-16:1, 3-16:0) transport, ER membrane-lipid particle
   triglyceride (1-18:0, 2-16:1, 3-16:0) [erm] ⇌ triglyceride (1-18:0, 2-16:1, 3-16:0) [lp]

14. TAG (1-18:0, 2-16:1, 3-16:1) transport, ER membrane-lipid particle
   triglyceride (1-18:0, 2-16:1, 3-16:1) [erm] ⇌ triglyceride (1-18:0, 2-16:1, 3-16:1) [lp]

15. TAG (1-18:0, 2-16:1, 3-18:0) transport, ER membrane-lipid particle
   triglyceride (1-18:0, 2-16:1, 3-18:0) [erm] ⇌ triglyceride (1-18:0, 2-16:1, 3-18:0) [lp]

16. TAG (1-18:0, 2-16:1, 3-18:1) transport, ER membrane-lipid particle
   triglyceride (1-18:0, 2-16:1, 3-18:1) [erm] ⇌ triglyceride (1-18:0, 2-16:1, 3-18:1) [lp]

17. TAG (1-18:1, 2-16:1, 3-16:0) transport, ER membrane-lipid particle
   triglyceride (1-18:1, 2-16:1, 3-16:0) [erm] ⇌ triglyceride (1-18:1, 2-16:1, 3-16:0) [lp]

18. TAG (1-18:1, 2-16:1, 3-16:1) transport, ER membrane-lipid particle
   triglyceride (1-18:1, 2-16:1, 3-16:1) [erm] ⇌ triglyceride (1-18:1, 2-16:1, 3-16:1) [lp]

19. TAG (1-18:1, 2-16:1, 3-18:0) transport, ER membrane-lipid particle
   triglyceride (1-18:1, 2-16:1, 3-18:0) [erm] ⇌ triglyceride (1-18:1, 2-16:1, 3-18:0) [lp]

20. TAG (1-18:1, 2-16:1, 3-18:1) transport, ER membrane-lipid particle
   triglyceride (1-18:1, 2-16:1, 3-18:1) [erm] ⇌ triglyceride (1-18:1, 2-16:1, 3-18:1) [lp]

21. TAG (1-16:0, 2-18:1, 3-16:0) transport, ER membrane-lipid particle
   triglyceride (1-16:0, 2-18:1, 3-16:0) [erm] ⇌ triglyceride (1-16:0, 2-18:1, 3-16:0) [lp]

22. TAG (1-16:0, 2-18:1, 3-16:1) transport, ER membrane-lipid particle
   triglyceride (1-16:0, 2-18:1, 3-16:1) [erm] ⇌ triglyceride (1-16:0, 2-18:1, 3-16:1) [lp]

23. TAG (1-16:0, 2-18:1, 3-18:0) transport, ER membrane-lipid particle
   triglyceride (1-16:0, 2-18:1, 3-18:0) [erm] ⇌ triglyceride (1-16:0, 2-18:1, 3-18:0) [lp]

24. TAG (1-16:0, 2-18:1, 3-18:1) transport, ER membrane-lipid particle
   triglyceride (1-16:0, 2-18:1, 3-18:1) [erm] ⇌ triglyceride (1-16:0, 2-18:1, 3-18:1) [lp]

25. TAG (1-16:1, 2-18:1, 3-16:0) transport, ER membrane-lipid particle
   triglyceride (1-16:1, 2-18:1, 3-16:0) [erm] ⇌ triglyceride (1-16:1, 2-18:1, 3-16:0) [lp]

26. TAG (1-16:1, 2-18:1, 3-16:1) transport, ER membrane-lipid particle
   triglyceride (1-16:1, 2-18:1, 3-16:1) [erm] ⇌ triglyceride (1-16:1, 2-18:1, 3-16:1) [lp]

27. TAG (1-16:1, 2-18:1, 3-18:0) transport, ER membrane-lipid particle
   triglyceride (1-16:1, 2-18:1, 3-18:0) [erm] ⇌ triglyceride (1-16:1, 2-18:1, 3-18:0) [lp]

28. TAG (1-16:1, 2-18:1, 3-18:1) transport, ER membrane-lipid particle
   triglyceride (1-16:1, 2-18:1, 3-18:1) [erm] ⇌ triglyceride (1-16:1, 2-18:1, 3-18:1) [lp]

29. TAG (1-18:0, 2-18:1, 3-16:0) transport, ER membrane-lipid particle
   triglyceride (1-18:0, 2-18:1, 3-16:0) [erm] ⇌ triglyceride (1-18:0, 2-18:1, 3-16:0) [lp]

30. TAG (1-18:0, 2-18:1, 3-16:1) transport, ER membrane-lipid particle
   triglyceride (1-18:0, 2-18:1, 3-16:1) [erm] ⇌ triglyceride (1-18:0, 2-18:1, 3-16:1) [lp]

31. TAG (1-18:0, 2-18:1, 3-18:0) transport, ER membrane-lipid particle
   triglyceride (1-18:0, 2-18:1, 3-18:0) [erm] ⇌ triglyceride (1-18:0, 2-18:1, 3-18:0) [lp]

32. TAG (1-18:0, 2-18:1, 3-18:1) transport, ER membrane-lipid particle
   triglyceride (1-18:0, 2-18:1, 3-18:1) [erm] ⇌ triglyceride (1-18:0, 2-18:1, 3-18:1) [lp]

33. TAG (1-18:1, 2-18:1, 3-16:0) transport, ER membrane-lipid particle
   triglyceride (1-18:1, 2-18:1, 3-16:0) [erm] ⇌ triglyceride (1-18:1, 2-18:1, 3-16:0) [lp]

34. TAG (1-18:1, 2-18:1, 3-16:1) transport, ER membrane-lipid particle
   triglyceride (1-18:1, 2-18:1, 3-16:1) [erm] ⇌ triglyceride (1-18:1, 2-18:1, 3-16:1) [lp]

35. TAG (1-18:1, 2-18:1, 3-18:0) transport, ER membrane-lipid particle
   triglyceride (1-18:1, 2-18:1, 3-18:0) [erm] ⇌ triglyceride (1-18:1, 2-18:1, 3-18:0) [lp]

36. TAG (1-18:1, 2-18:1, 3-18:1) transport, ER membrane-lipid particle
   triglyceride (1-18:1, 2-18:1, 3-18:1) [erm] ⇌ triglyceride (1-18:1, 2-18:1, 3-18:1) [lp]

37. episterol transport, ER membrane-lipid particle
   episterol [erm] ⇌ episterol [lp]

38. fecosterol transport, ER membrane-lipid particle
   fecosterol [erm] ⇌ fecosterol [lp]

39. lanosterol transport, ER membrane-lipid particle
   lanosterol [erm] ⇌ lanosterol [lp]

40. zymosterol transport, ER membrane-lipid particle
   zymosterol [erm] ⇌ zymosterol [lp]

41. ergosteryl palmitoleate transport, ER membrane-lipid particle
   ergosteryl palmitoleate [erm] ⇌ ergosteryl palmitoleate [lp]

42. ergosteryl oleate transport, ER membrane-lipid particle
   ergosteryl oleate [erm] ⇌ ergosteryl oleate [lp]

43. episteryl palmitoleate transport, ER membrane-lipid particle
   episteryl palmitoleate [erm] ⇌ episteryl palmitoleate [lp]

44. episteryl oleate transport, ER membrane-lipid particle
   episteryl oleate [erm] ⇌ episteryl oleate [lp]

45. fecosteryl palmitoleate transport, ER membrane-lipid particle
   fecosteryl palmitoleate [erm] ⇌ fecosteryl palmitoleate [lp]

46. fecosteryl oleate transport, ER membrane-lipid particle
   fecosteryl oleate [erm] ⇌ fecosteryl oleate [lp]

47. lanosteryl palmitoleate transport, ER membrane-lipid particle
   lanosteryl palmitoleate [erm] ⇌ lanosteryl palmitoleate [lp]

48. lanosteryl oleate transport, ER membrane-lipid particle
   lanosteryl oleate [erm] ⇌ lanosteryl oleate [lp]

49. zymosteryl palmitoleate transport, ER membrane-lipid particle
   zymosteryl palmitoleate [erm] ⇌ zymosteryl palmitoleate [lp]

50. zymosteryl oleate transport, ER membrane-lipid particle
   zymosteryl oleate [erm] ⇌ zymosteryl oleate [lp]

51. phosphatidylcholine (1-16:0, 2-16:1) transport, ER membrane-lipid particle
   phosphatidylcholine (1-16:0, 2-16:1) [erm] ⇌ phosphatidylcholine (1-16:0, 2-16:1) [lp]

52. phosphatidylcholine (1-16:1, 2-16:1) transport, ER membrane-lipid particle
   phosphatidylcholine (1-16:1, 2-16:1) [erm] ⇌ phosphatidylcholine (1-16:1, 2-16:1) [lp]

53. phosphatidylcholine (1-18:0, 2-16:1) transport, ER membrane-lipid particle
   phosphatidylcholine (1-18:0, 2-16:1) [erm] ⇌ phosphatidylcholine (1-18:0, 2-16:1) [lp]

54. phosphatidylcholine (1-18:1, 2-16:1) transport, ER membrane-lipid particle
   phosphatidylcholine (1-18:1, 2-16:1) [erm] ⇌ phosphatidylcholine (1-18:1, 2-16:1) [lp]

55. phosphatidylcholine (1-16:0, 2-18:1) transport, ER membrane-lipid particle
   phosphatidylcholine (1-16:0, 2-18:1) [erm] ⇌ phosphatidylcholine (1-16:0, 2-18:1) [lp]

56. phosphatidylcholine (1-16:1, 2-18:1) transport, ER membrane-lipid particle
   phosphatidylcholine (1-16:1, 2-18:1) [erm] ⇌ phosphatidylcholine (1-16:1, 2-18:1) [lp]

57. phosphatidylcholine (1-18:0, 2-18:1) transport, ER membrane-lipid particle
   phosphatidylcholine (1-18:0, 2-18:1) [erm] ⇌ phosphatidylcholine (1-18:0, 2-18:1) [lp]

58. phosphatidylcholine (1-18:1, 2-18:1) transport, ER membrane-lipid particle
   phosphatidylcholine (1-18:1, 2-18:1) [erm] ⇌ phosphatidylcholine (1-18:1, 2-18:1) [lp]

59. phosphatidylethanolamine (1-16:0, 2-16:1) transport, ER membrane-lipid particle
   phosphatidylethanolamine (1-16:0, 2-16:1) [erm] ⇌ phosphatidylethanolamine (1-16:0, 2-16:1) [lp]

60. phosphatidylethanolamine (1-16:1, 2-16:1) transport, ER membrane-lipid particle
   phosphatidylethanolamine (1-16:1, 2-16:1) [erm] ⇌ phosphatidylethanolamine (1-16:1, 2-16:1) [lp]

61. phosphatidylethanolamine (1-18:0, 2-16:1) transport, ER membrane-lipid particle
   phosphatidylethanolamine (1-18:0, 2-16:1) [erm] ⇌ phosphatidylethanolamine (1-18:0, 2-16:1) [lp]

62. phosphatidylethanolamine (1-18:1, 2-16:1) transport, ER membrane-lipid particle
   phosphatidylethanolamine (1-18:1, 2-16:1) [erm] ⇌ phosphatidylethanolamine (1-18:1, 2-16:1) [lp]

63. phosphatidylethanolamine (1-16:0, 2-18:1) transport, ER membrane-lipid particle
   phosphatidylethanolamine (1-16:0, 2-18:1) [erm] ⇌ phosphatidylethanolamine (1-16:0, 2-18:1) [lp]

64. phosphatidylethanolamine (1-16:1, 2-18:1) transport, ER membrane-lipid particle
   phosphatidylethanolamine (1-16:1, 2-18:1) [erm] ⇌ phosphatidylethanolamine (1-16:1, 2-18:1) [lp]

65. phosphatidylethanolamine (1-18:0, 2-18:1) transport, ER membrane-lipid particle
   phosphatidylethanolamine (1-18:0, 2-18:1) [erm] ⇌ phosphatidylethanolamine (1-18:0, 2-18:1) [lp]

66. phosphatidylethanolamine (1-18:1, 2-18:1) transport, ER membrane-lipid particle
   phosphatidylethanolamine (1-18:1, 2-18:1) [erm] ⇌ phosphatidylethanolamine (1-18:1, 2-18:1) [lp]

67. 1-acylglycerophosphocholine (16:0) transport, ER membrane-lipid particle
   1-acylglycerophosphocholine (16:0) [erm] ⇌ 1-acylglycerophosphocholine (16:0) [lp]

68. 1-acylglycerophosphocholine (16:1) transport, ER membrane-lipid particle
   1-acylglycerophosphocholine (16:1) [erm] ⇌ 1-acylglycerophosphocholine (16:1) [lp]

69. 1-acylglycerophosphocholine (18:0) transport, ER membrane-lipid particle
   1-acylglycerophosphocholine (18:0) [erm] ⇌ 1-acylglycerophosphocholine (18:0) [lp]

70. 1-acylglycerophosphocholine (18:1) transport, ER membrane-lipid particle
   1-acylglycerophosphocholine (18:1) [erm] ⇌ 1-acylglycerophosphocholine (18:1) [lp]

71. 1-acylglycerophosphoethanolamine (16:0) transport, ER membrane-lipid particle
   1-acylglycerophosphoethanolamine (16:0) [erm] ⇌ 1-acylglycerophosphoethanolamine (16:0) [lp]

72. 1-acylglycerophosphoethanolamine (16:1) transport, ER membrane-lipid particle
   1-acylglycerophosphoethanolamine (16:1) [erm] ⇌ 1-acylglycerophosphoethanolamine (16:1) [lp]

73. 1-acylglycerophosphoethanolamine (18:0) transport, ER membrane-lipid particle
   1-acylglycerophosphoethanolamine (18:0) [erm] ⇌ 1-acylglycerophosphoethanolamine (18:0) [lp]

74. 1-acylglycerophosphoethanolamine (18:1) transport, ER membrane-lipid particle
   1-acylglycerophosphoethanolamine (18:1) [erm] ⇌ 1-acylglycerophosphoethanolamine (18:1) [lp]

75. phosphatidate (1-16:0, 2-18:1) transport, lipid particle-ER membrane
   phosphatidate (1-16:0, 2-18:1) [lp] ⇌ phosphatidate (1-16:0, 2-18:1) [erm]

76. phosphatidate (1-16:1, 2-18:1) transport, lipid particle-ER membrane
   phosphatidate (1-16:1, 2-18:1) [lp] ⇌ phosphatidate (1-16:1, 2-18:1) [erm]

77. phosphatidate (1-18:0, 2-18:1) transport, lipid particle-ER membrane
   phosphatidate (1-18:0, 2-18:1) [lp] ⇌ phosphatidate (1-18:0, 2-18:1) [erm]

78. phosphatidate (1-18:1, 2-18:1) transport, lipid particle-ER membrane
   phosphatidate (1-18:1, 2-18:1) [lp] ⇌ phosphatidate (1-18:1, 2-18:1) [erm]